Cardiolipin Biosynthesis CL(18:0/14:0/20:5(5Z,8Z,11Z,14Z,17Z)/22:5(7Z,10Z,13Z,16Z,19Z)) (SMP0211978)

Organism: Homo sapiens
Category: Metabolic

Summary:
Cardiolipin (CL) is an important component of the inner mitochondrial membrane where it constitutes about 20% of the total lipid composition. It is essential for the optimal function of numerous enzymes that are involved in mitochondrial energy metabolism (Wikipedia). Cardiolipin biosynthesis occurs mainly in the mitochondria, but there also exists an alternative synthesis route for CDP-diacylglycerol that takes place in the endoplasmic reticulum. This second route may supplement this pathway. All membrane-localized enzymes are coloured dark green in the image. First, dihydroxyacetone phosphate (or glycerone phosphate) from glycolysis is used by the cytosolic enzyme glycerol-3-phosphate dehydrogenase [NAD(+)] to synthesize sn-glycerol 3-phosphate. Second, the mitochondrial outer membrane enzyme glycerol-3-phosphate acyltransferase esterifies an acyl-group to the sn-1 position of sn-glycerol 3-phosphate to form 1-acyl-sn-glycerol 3-phosphate (lysophosphatidic acid or LPA). Third, the enzyme 1-acyl-sn-glycerol-3-phosphate acyltransferase converts LPA into phosphatidic acid (PA or 1,2-diacyl-sn-glycerol 3-phosphate) by esterifying an acyl-group to the sn-2 position of the glycerol backbone. PA is then transferred to the inner mitochondrial membrane to continue cardiolipin synthesis. Fourth, magnesium-dependent phosphatidate cytidylyltransferase catalyzes the conversion of PA into CDP-diacylglycerol. Fifth, CDP-diacylglycerol--glycerol-3-phosphate 3-phosphatidyltransferase synthesizes phosphatidylglycerophosphate (PGP). Sixth, phosphatidylglycerophosphatase and protein-tyrosine phosphatase dephosphorylates PGP to form phosphatidylglycerol (PG). Last, cardiolipin synthase catalyzes the synthesis of cardiolipin by transferring a phosphatidyl group from a second CDP-diacylglycerol to PG. It requires a divalent metal cation cofactor.

Reactions among these elements:
1. Dihydroxyacetone phosphate + NADH => Glycerol 3-phosphate + NAD; catalysed by Glycerol-3-phosphate dehydrogenase [NAD(+)], cytoplasmic (GPD1)

Proteins:
Glycerol-3-phosphate dehydrogenase [NAD(+)], cytoplasmic (GPD1, P21695); 1-Acyl-sn-glycerol-3-phosphate acyltransferase epsilon (AGPAT5, Q9NUQ2); Phosphatidate cytidylyltransferase 2 (CDS2, O95674); CDP-diacylglycerol--glycerol-3-phosphate 3-phosphatidyltransferase, mitochondrial (PGS1, Q32NB8); Phosphatidylglycerophosphatase and protein-tyrosine phosphatase 1 (PTPMT1, Q8WUK0); Cardiolipin synthase (CRLS1, Q9UJA2); Glycerol-3-phosphate acyltransferase

Genes in the diagram:
GPAM

Metabolites:
CDP-DG(18:0/14:0); Coenzyme A; Cytidine monophosphate; Cytidine triphosphate; Dihydroxyacetone phosphate; Glycerol 3-phosphate; Heptadecanoyl-CoA; Hydrogen Ion; LysoPA(18:0/0:0); NAD; NADH; PA(18:0/14:0); PG(16:0/16:0); PGP(18:0/14:0); Phosphate; Pyrophosphate; Tetradecanoyl-CoA ; Water

References:
PMID 16678169, PMID 21173190, PMID 22409430, PMID 16460752, PMID 24549054, PMID 7772607, PMID 14702039, PMID 17974005